The Consensus Genome-Scale Metabolic Model of Yeast (hongzhonglu/digital_cell_course): Transport [c, v]
Organism: Saccharomyces cerevisiae S288C
31 reactions and 12 genes.

1. reduced glutathione via ABC system (r_0964)
   ATP [cytoplasm] + glutathione [cytoplasm] + H2O [cytoplasm] => ADP [cytoplasm] + glutathione [vacuole] + H+ [cytoplasm] + phosphate [cytoplasm]
   Genes: YCF1 [YDR135C]
   Evidence: PMID 9729482
   MetaNetX MNXR100447

2. glutathione transport (r_1168)
   glutathione [cytoplasm] <=> glutathione [vacuole]
   Genes: YCF1 [YDR135C] or BPT1 [YLL015W]
   Evidence: PMID 10790694
   MetaNetX MNXR100449

3. glycogen vacuolar 'transport' via autophagy (r_1174)
   glycogen [cytoplasm] => glycogen [vacuole]
   Evidence: PMID 11486014
   MetaNetX MNXR100211

4. L-aspartate transport (r_1189)
   H+ [vacuole] + L-aspartate [vacuole] => H+ [cytoplasm] + L-aspartate [cytoplasm]
   Genes: AVT6 [YER119C]
   Evidence: PMID 11274162
   MetaNetX MNXR96106

5. L-glutamate transport (r_1195)
   H+ [vacuole] + L-glutamate [vacuole] => H+ [cytoplasm] + L-glutamate [cytoplasm]
   Genes: AVT6 [YER119C]
   Evidence: PMID 11274162
   MetaNetX MNXR100300

6. L-histidine transport, vacuolar (r_1200)
   H+ [vacuole] + L-histidine [cytoplasm] => H+ [cytoplasm] + L-histidine [vacuole]
   Genes: YPQ1 [YOL092W] or VBA2 [YBR293W] or VBA3 [YCL069W] or VBA1 [YMR088C]
   Evidence: PMID 15572352
   MetaNetX MNXR100647

7. L-lysine transport (r_1212)
   H+ [vacuole] + L-lysine [cytoplasm] => H+ [cytoplasm] + L-lysine [vacuole]
   Genes: YPQ1 [YOL092W] or VBA2 [YBR293W] or VBA3 [YCL069W] or VBA1 [YMR088C]
   Evidence: PMID 15572352
   MetaNetX MNXR101267

8. spermine transport (r_1263)
   H+ [vacuole] + spermine [cytoplasm] <=> H+ [cytoplasm] + spermine [vacuole]
   Genes: TPO2 [YGR138C] or TPO1 [YLL028W] or TPO4 [YOR273C] or TPO3 [YPR156C]
   Evidence: PMID 11171066
   MetaNetX MNXR104501

9. H+ diffusion (r_1831)
   H+ [cytoplasm] <=> H+ [vacuole]
   MetaNetX MNXR100765

10. trehalose vacuolar transport (r_2080)
   trehalose [cytoplasm] <=> trehalose [vacuole]
   MetaNetX MNXR104933

11. water diffusion (r_2099)
   H2O [cytoplasm] <=> H2O [vacuole]
   MetaNetX MNXR98641

12. Vacuolar cation-chloride cotransporter 1 (Vacuolar homolog of CCC family protein 1) (r_4167), EC 3.6.3.7
   sodium [vacuole] + potassium [vacuole] + chloride [vacuole] <=> potassium [cytoplasm] + sodium [cytoplasm] + chloride [cytoplasm]
   Genes: VHC1 [YBR235W]
   Note: added after new annotation (PR #142)

13. L-alanyl-L-glutamate transport in via proton symport (r_4399)
   H+ [cytoplasm] + Ala-Glu [cytoplasm] <=> H+ [vacuole] + Ala-Glu [vacuole]
   MetaNetX MNXR101006
   Note: added after the Biolog update (PR #149); rhea:35131;Ala-Glu_N Source

14. Ala-Thr transport via proton symport (r_4401)
   H+ [cytoplasm] + Ala-Thr [cytoplasm] <=> H+ [vacuole] + Ala-Thr [vacuole]
   Note: added after the Biolog update (PR #149); Ala-Thr_N Source

15. Gly-Met transport via proton symport (r_4423)
   H+ [cytoplasm] + Gly-Met [cytoplasm] <=> H+ [vacuole] + Gly-Met [vacuole]
   MetaNetX MNXR137072
   Note: added after the Biolog update (PR #149); seed:rxn12552;Gly-Met_N Source

16. Gly-Gln transport via proton symport (r_4425)
   H+ [cytoplasm] + Gly-Gln [cytoplasm] <=> H+ [vacuole] + Gly-Gln [vacuole]
   MetaNetX MNXR137074
   Note: added after the Biolog update (PR #149); seed:rxn12555;Gly-Gln_N Source

17. Ala-Gln transport via proton symport (r_4426)
   H+ [cytoplasm] + Ala-Gln [cytoplasm] <=> H+ [vacuole] + Ala-Gln [vacuole]
   MetaNetX MNXR137087
   Note: added after the Biolog update (PR #149); seed:rxn12568;Ala-Gln_N Source

18. Ala-His transport via proton symport (r_4430)
   H+ [cytoplasm] + Ala-His [cytoplasm] <=> H+ [vacuole] + Ala-His [vacuole]
   MetaNetX MNXR137107
   Note: added after the Biolog update (PR #149); seed:rxn12594;Ala-His_N Source

19. ala-L-asp-L transport via proton symport (r_4431)
   H+ [cytoplasm] + Ala-Asp [cytoplasm] <=> H+ [vacuole] + Ala-Asp [vacuole]
   MetaNetX MNXR137135
   Note: added after the Biolog update (PR #149); seed:rxn12628;Ala-Asp_N Source

20. Gly-Glu transport via proton symport (cytosol to vacuole) (r_4438)
   H+ [cytoplasm] + Gly-Glu [cytoplasm] <=> H+ [vacuole] + Gly-Glu [vacuole]
   Note: added after the Biolog update (PR #149); Gly-Glu_N Source

21. L-methionine transport, vacuoluar (r_4440)
   L-methionine [cytoplasm] <=> L-methionine [vacuole]
   Note: added after the Biolog update (PR #149); L-methionine_N Source

22. L-threonine transport, vacuoluar (r_4441)
   L-threonine [cytoplasm] <=> L-threonine [vacuole]
   Note: added after the Biolog update (PR #149); L-threonine_N Source

23. Met-Ala transport via proton symport (cytosol to vacuole) (r_4449)
   H+ [cytoplasm] + Met-Ala [cytoplasm] <=> H+ [vacuole] + Met-Ala [vacuole]
   Note: added after the Biolog update (PR #149); Met-Ala_N Source

24. Ala-Leu transport via proton symport (cytosol to vacuole) (r_4472)
   H+ [cytoplasm] + Ala-Leu [cytoplasm] <=> H+ [vacuole] + Ala-Leu [vacuole]
   Note: added after the Biolog update (PR #149); Ala-Leu_N Source

25. L-alanylglycine transport via proton antiport (r_4474)
   H+ [cytoplasm] + Ala-Gly [cytoplasm] <=> H+ [vacuole] + Ala-Gly [vacuole]
   MetaNetX MNXR137133
   Note: added after the Biolog update (PR #149); seed:rxn12625;Ala-Gly_N Source

26. Gly-Asn transport via proton symport (r_4479)
   H+ [cytoplasm] + Gly-Asn [cytoplasm] <=> H+ [vacuole] + Gly-Asn [vacuole]
   Note: added after the Biolog update (PR #149); Gly-Asn_N Source

27. L-alanine transport in via proton symport (r_4482)
   H+ [cytoplasm] + L-alanine [cytoplasm] <=> H+ [vacuole] + L-alanine [vacuole]
   MetaNetX MNXR95704
   Note: added after the Biolog update (PR #149); rhea:29443;L-alanine_N Source

28. Glycine transport (vacuole) (r_4483)
   H+ [cytoplasm] + L-glycine [cytoplasm] <=> H+ [vacuole] + L-glycine [vacuole]
   MetaNetX MNXR100368
   Note: added after the Biolog update (PR #149); rhea:28899;L-glycine_N Source

29. ATP transport (r_4619), EC 2.7.4.6
   ATP [cytoplasm] + ADP [vacuole] <=> ADP [cytoplasm] + ATP [vacuole]
   MetaNetX MNXR96123
   Note: added after Gapfilling (PR #185); rhea:34999; unknown transporter

30. D-mannose 6-phosphate transport (r_4620)
   D-mannose 6-phosphate [cytoplasm] <=> D-mannose 6-phosphate [vacuole]
   MetaNetX MNXR101385
   Note: added after Gapfilling (PR #185); seed:rxn08880; unknown transporter

31. polyphosphate transport, v-c (r_4744)
   H+ [vacuole] + polyphosphate [vacuole] <=> H+ [cytoplasm] + polyphosphate [cytoplasm]
   Note: Volatile esters and polyphosphate curation (PR #337)